# Cardiolipin Biosynthesis CL(13:0/15:0/i-15:0/19:0) (SMP0226079)

Organism: Homo sapiens
Category: Metabolite Pathway / Metabolic

## Reactions among these elements
1. Dihydroxyacetone phosphate + NADH => Glycerol 3-phosphate + NAD; catalysed by Glycerol-3-phosphate dehydrogenase [NAD(+)], cytoplasmic (GPD1)

## Proteins
Glycerol-3-phosphate dehydrogenase [NAD(+)], cytoplasmic (GPD1, P21695); 1-Acyl-sn-glycerol-3-phosphate acyltransferase epsilon (AGPAT5, Q9NUQ2); Phosphatidate cytidylyltransferase 2 (CDS2, O95674); CDP-diacylglycerol--glycerol-3-phosphate 3-phosphatidyltransferase, mitochondrial (PGS1, Q32NB8); Phosphatidylglycerophosphatase and protein-tyrosine phosphatase 1 (PTPMT1, Q8WUK0); Cardiolipin synthase (CRLS1, Q9UJA2); Glycerol-3-phosphate acyltransferase

## Genes in the diagram
GPAM

## Metabolites
Coenzyme A; Cytidine monophosphate; Cytidine triphosphate; Dihydroxyacetone phosphate; Glycerol 3-phosphate; Hydrogen Ion; NAD; NADH; Pentadecanoyl-CoA; PG(16:0/16:0); Phosphate; Pyrophosphate; Tridecanoyl-CoA; Water

## Description
Cardiolipin (CL) is an important component of the inner mitochondrial membrane where it constitutes about 20% of the total lipid composition. It is essential for the optimal function of numerous enzymes that are involved in mitochondrial energy metabolism (Wikipedia). Cardiolipin biosynthesis occurs mainly in the mitochondria, but there also exists an alternative synthesis route for CDP-diacylglycerol that takes place in the endoplasmic reticulum. This second route may supplement this pathway. All membrane-localized enzymes are coloured dark green in the image. First, dihydroxyacetone phosphate (or glycerone phosphate) from glycolysis is used by the cytosolic enzyme glycerol-3-phosphate dehydrogenase [NAD(+)] to synthesize sn-glycerol 3-phosphate. Second, the mitochondrial outer membrane enzyme glycerol-3-phosphate acyltransferase esterifies an acyl-group to the sn-1 position of sn-glycerol 3-phosphate to form 1-acyl-sn-glycerol 3-phosphate (lysophosphatidic acid or LPA). Third, the enzyme 1-acyl-sn-glycerol-3-phosphate acyltransferase converts LPA into phosphatidic acid (PA or 1,2-diacyl-sn-glycerol 3-phosphate) by esterifying an acyl-group to the sn-2 position of the glycerol backbone. PA is then transferred to the inner mitochondrial membrane to continue cardiolipin synthesis. Fourth, magnesium-dependent phosphatidate cytidylyltransferase catalyzes the conversion of PA into CDP-diacylglycerol. Fifth, CDP-diacylglycerol--glycerol-3-phosphate 3-phosphatidyltransferase synthesizes phosphatidylglycerophosphate (PGP). Sixth, phosphatidylglycerophosphatase and protein-tyrosine phosphatase dephosphorylates PGP to form phosphatidylglycerol (PG). Last, cardiolipin synthase catalyzes the synthesis of cardiolipin by transferring a phosphatidyl group from a second CDP-diacylglycerol to PG. It requires a divalent metal cation cofactor.

## References
PMID 16678169, PMID 21173190, PMID 22409430, PMID 16460752, PMID 24549054, PMID 7772607, PMID 14702039, PMID 17974005